# Microbial metabolism in diverse environments - Vibrio cholerae O27 10432-62 (part 2 of 2)
KEGG pathway vcz01120
Organism: Vibrio cholerae O27 10432-62 (Prokaryotes > Bacteria > other Gammaproteobacteria > Vibrio)
Genes are placed on KEGG's reference pathway by orthology. The organism may not use every step.

Further reactions:
- D-Fructose 6-phosphate <=> D-Fructose 1,6-bisphosphate. ATP + D-Fructose 6-phosphate <=> ADP + D-Fructose 1,6-bisphosphate (R00756, EC 2.7.1.11). Catalysed by 6-phosphofructokinase 1: pfkA (VAB027_207).
- Oxaloacetate <=> Phosphoenolpyruvate. ATP + Oxaloacetate <=> ADP + Phosphoenolpyruvate + CO2 (R00341, EC 4.1.1.49). Catalysed by phosphoenolpyruvate carboxykinase (ATP): pckA (VAB027_156).
- (S)-Malate <=> Pyruvate + CO2. (S)-Malate + NADP+ <=> Pyruvate + CO2 + NADPH + H+ (R00216, EC 1.1.1.40). Catalysed by malate dehydrogenase (oxaloacetate-decarboxylating)(NADP+): VAB027_215.
- Nitrite <=> Nitrate. Nitrite + Acceptor + H2O <=> Nitrate + Reduced acceptor (R00798, EC 1.7.99.-). Catalysed by nitrate reductase (cytochrome): napA (VAB027_491); nitrate reductase (cytochrome), electron transfer subunit: VAB027_490.
- Acetaldehyde <=> Acetate. Acetaldehyde + NADP+ + H2O <=> Acetate + NADPH + H+ (R00711, EC 1.2.1.-). Catalysed by aldehyde dehydrogenase: VAB027_2471.
- Glycolate <=> Glyoxylate. Glycolate + NAD+ <=> Glyoxylate + NADH + H+ (R00717, EC 1.1.1.29). Catalysed by glycerate dehydrogenase: VAB027_1360.
- Fumarate + Acetoacetate <=> 4-Fumarylacetoacetate. Acetoacetate + Fumarate <=> 4-Fumarylacetoacetate + H2O (R01364, EC 3.7.1.2). Catalysed by fumarylacetoacetate (FAA) hydrolase: VAB027_2024.
- (S)-Malate <=> Glyoxylate. (S)-Malate + CoA <=> Acetyl-CoA + H2O + Glyoxylate (R00472, EC 2.3.3.9). Catalysed by malate synthase: aceB (VAB027_1393).
- Pyruvate <=> Phosphoenolpyruvate. ATP + Pyruvate <=> ADP + Phosphoenolpyruvate (R00200, EC 2.7.1.40). Catalysed by pyruvate kinase: pyk (VAB027_2642), pyk (VAB027_3338), pyk (VAB027_469).
- Phosphonoacetaldehyde <=> Acetaldehyde. Phosphonoacetaldehyde + H2O <=> Acetaldehyde + Orthophosphate (R00747, EC 3.11.1.1). Catalysed by phosphonoacetaldehyde hydrolase: phnX (VAB027_558).
- Pyruvate <=> Acetyl-CoA. Pyruvate + CoA + NAD+ <=> Acetyl-CoA + CO2 + NADH + H+ (R00209, EC 1.2.1.104). Catalysed by pyruvate dehydrogenase E1 component: aceE (VAB027_3039); dihydrolipoyl dehydrogenase: VAB027_252, lpdA (VAB027_3037); pyruvate dehydrogenase E2 component (dihydrolipoyllysine-residue acetyltransferase): aceF (VAB027_3038).
- Pyruvate <=> Acetyl-CoA. Acetyl-CoA + Formate <=> CoA + Pyruvate (R00212, EC 2.3.1.54). Catalysed by formate C-acetyltransferase: pflB (VAB027_2511).
- Succinate semialdehyde <=> Succinate. Succinate semialdehyde + NAD+ + H2O <=> Succinate + NADH + H+ (R00713, EC 1.2.1.16). Catalysed by succinate-semialdehyde dehydrogenase / glutarate-semialdehyde dehydrogenase: VAB027_2383.
- Succinate semialdehyde <=> Succinate. Succinate semialdehyde + NADP+ + H2O <=> Succinate + NADPH + H+ (R00714, EC 1.2.1.16, 1.2.1.79). Catalysed by succinate-semialdehyde dehydrogenase / glutarate-semialdehyde dehydrogenase: VAB027_2383.
- L-Glutamate <=> L-Glutamine. 2 L-Glutamate + NADP+ <=> L-Glutamine + 2-Oxoglutarate + NADPH + H+ (R00114, EC 1.4.1.13). Catalysed by glutamate synthase (NADPH) large chain: VAB027_3005; glutamate synthase (NADPH) small chain: gltD, VAB027_3006.
- L-Glutamate <=> 2-Oxoglutarate. L-Glutamate + NAD+ + H2O <=> 2-Oxoglutarate + Ammonia + NADH + H+ (R00243, EC 1.4.1.2). Catalysed by glutamate dehydrogenase: VAB027_2139.
- 2-Oxoglutarate <=> Succinyl-CoA. 2-Oxoglutarate + CoA + NAD+ <=> Succinyl-CoA + CO2 + NADH + H+ (R08549, EC 1.2.1.105). Catalysed by 2-oxoglutarate dehydrogenase E1 component: sucA (VAB027_2723); dihydrolipoyl dehydrogenase: VAB027_252, lpdA; 2-oxoglutarate dehydrogenase E2 component (dihydrolipoamide succinyltransferase): sucB (VAB027_2722).
- L-Glutamate <=> L-Glutamyl-tRNA(Glu). tRNA(Glu) + L-Glutamate + ATP <=> L-Glutamyl-tRNA(Glu) + Diphosphate + AMP (R05578, EC 6.1.1.17). Catalysed by glutamyl-tRNA synthetase: gltX (VAB027_2856).
- L-Glutamyl-tRNA(Glu) <=> (S)-4-Amino-5-oxopentanoate. L-Glutamyl-tRNA(Glu) + NADPH + H+ <=> (S)-4-Amino-5-oxopentanoate + tRNA(Glu) + NADP+ (R04109, EC 1.2.1.70). Catalysed by glutamyl-tRNA reductase: hemA (VAB027_2806).
- (S)-4-Amino-5-oxopentanoate <=> 5-Aminolevulinate. 5-Aminolevulinate <=> (S)-4-Amino-5-oxopentanoate (R02272, EC 5.4.3.8). Catalysed by glutamate-1-semialdehyde 2,1-aminomutase: hemL (VAB027_3223).
- 5-Aminolevulinate <=> Porphobilinogen. 2 5-Aminolevulinate <=> Porphobilinogen + 2 H2O (R00036, EC 4.2.1.24). Catalysed by porphobilinogen synthase: VAB027_92.
- Porphobilinogen <=> Hydroxymethylbilane. 4 Porphobilinogen + H2O <=> Hydroxymethylbilane + 4 Ammonia (R00084, EC 2.5.1.61). Catalysed by hydroxymethylbilane synthase: hemC (VAB027_104).
- Hydroxymethylbilane <=> Uroporphyrinogen III. Hydroxymethylbilane <=> Uroporphyrinogen III + H2O (R03165, EC 4.2.1.75). Catalysed by uroporphyrinogen-III synthase: VAB027_103.
- Uroporphyrinogen III <=> Precorrin 2. 2 S-Adenosyl-L-methionine + Uroporphyrinogen III <=> 2 S-Adenosyl-L-homocysteine + Precorrin 2 (R03194, EC 2.1.1.107). Catalysed by uroporphyrin-III C-methyltransferase: cobA (VAB027_1308); uroporphyrin-III C-methyltransferase: VAB027_102.
- Isocitrate <=> Glyoxylate. Isocitrate <=> Succinate + Glyoxylate (R00479, EC 4.1.3.1). Catalysed by isocitrate/methylisocitrate lyase: aceA.
- 3-Phospho-D-glycerate <=> 3-Phosphonooxypyruvate. 3-Phospho-D-glycerate + NAD+ <=> 3-Phosphonooxypyruvate + NADH + H+ (R01513, EC 1.1.1.95). Catalysed by D-3-phosphoglycerate dehydrogenase / 2-oxoglutarate reductase: VAB027_3105, VAB027_536.
- Glycerone phosphate <=> Methylglyoxal. Glycerone phosphate <=> Methylglyoxal + Orthophosphate (R01016, EC 4.2.3.3). Catalysed by methylglyoxal synthase: mgsA (VAB027_466).
- D-Ribose 5-phosphate <=> 5-Phospho-alpha-D-ribose 1-diphosphate. ATP + D-Ribose 5-phosphate <=> AMP + 5-Phospho-alpha-D-ribose 1-diphosphate (R01049, EC 2.7.6.1). Catalysed by ribose-phosphate pyrophosphokinase: prs (VAB027_2809).
- Glutaconyl-1-CoA <=> Crotonoyl-CoA. Glutaconyl-1-CoA <=> Crotonoyl-CoA + CO2 (R03028, EC 1.3.8.6, 7.2.4.5). Catalysed by carboxybiotin decarboxylase: VAB027_1444, VAB027_3291.
- L-Serine <=> O-Acetyl-L-serine. L-Serine + Acetyl-CoA <=> O-Acetyl-L-serine + CoA (R00586, EC 2.3.1.30). Catalysed by serine O-acetyltransferase: VAB027_1610, VAB027_1615, cysE (VAB027_243).
- Hydrogen sulfide + O-Acetyl-L-serine <=> Acetate + L-Cysteine. O-Acetyl-L-serine + Hydrogen sulfide <=> L-Cysteine + Acetate (R00897, EC 2.5.1.47). Catalysed by cysteine synthase: cysK (VAB027_1656), VAB027_1745.
- L-Serine <=> 5,10-Methylenetetrahydromethanopterin. L-Serine + 5,6,7,8-Tetrahydromethanopterin <=> 5,10-Methylenetetrahydromethanopterin + Glycine + H2O (R09099, EC 2.1.2.1). Catalysed by glycine hydroxymethyltransferase: VAB027_1632, VAB027_775.
- 2-Phospho-D-glycerate <=> 3-Phospho-D-glycerate (R01518, EC 5.4.2.12). Catalysed by 2,3-bisphosphoglycerate-independent phosphoglycerate mutase: gpmI (VAB027_3505).
- alpha-D-Glucose 6-phosphate <=> beta-D-Fructose 6-phosphate (R02740, EC 5.3.1.9). Catalysed by glucose-6-phosphate isomerase: VAB027_3459.
- Homogentisate <=> 4-Maleylacetoacetate. Homogentisate + Oxygen <=> 4-Maleylacetoacetate (R02519, EC 1.13.11.5). Catalysed by homogentisate 1,2-dioxygenase: VAB027_2023.
- 4-Maleylacetoacetate <=> 4-Fumarylacetoacetate (R03181, EC 5.2.1.2). Catalysed by maleylacetoacetate isomerase: maiA (VAB027_2026).
- 4-Hydroxybenzoate <=> Phenol. 4-Hydroxybenzoate <=> Phenol + CO2 (R01238, EC 4.1.1.61). Catalysed by flavin prenyltransferase: VAB027_1326.
- Formate <=> CO2. Formate + NAD+ <=> H+ + CO2 + NADH (R00519, EC 1.17.1.9). Catalysed by formate dehydrogenase major subunit: VAB027_2159; formate dehydrogenase iron-sulfur subunit: VAB027_2158; formate dehydrogenase subunit gamma: VAB027_2157.
- D-Gluconic acid <=> 6-Phospho-D-gluconate. ATP + D-Gluconic acid <=> ADP + 6-Phospho-D-gluconate (R01737, EC 2.7.1.12). Catalysed by gluconokinase: VAB027_3559.
- L-Aspartate 4-semialdehyde <=> (2S,4S)-4-Hydroxy-2,3,4,5-tetrahydrodipicolinate. L-Aspartate 4-semialdehyde + Pyruvate <=> (2S,4S)-4-Hydroxy-2,3,4,5-tetrahydrodipicolinate + H2O (R10147, EC 4.3.3.7). Catalysed by 4-hydroxy-tetrahydrodipicolinate synthase: dapA (VAB027_2786).
- 3-Hydroxypimeloyl-CoA <=> 3-Oxopimeloyl-CoA. 3-Hydroxypimeloyl-CoA + NAD+ <=> 3-Oxopimeloyl-CoA + NADH + H+ (R05305, EC 1.1.1.35). Catalysed by 3-hydroxyacyl-CoA dehydrogenase / enoyl-CoA hydratase / 3-hydroxybutyryl-CoA epimerase: fadJ; 3-hydroxyacyl-CoA dehydrogenase / enoyl-CoA hydratase / 3-hydroxybutyryl-CoA epimerase / enoyl-CoA isomerase: fadB.
- 3-Oxopimeloyl-CoA <=> Glutaryl-CoA. 3-Oxopimeloyl-CoA + CoA <=> Glutaryl-CoA + Acetyl-CoA (R05586, EC 2.3.1.16). Catalysed by acetyl-CoA acyltransferase: fadI, fadA.
- 5-Hydroxyisourate <=> 5-Hydroxy-2-oxo-4-ureido-2,5-dihydro-1H-imidazole-5-carboxylate. 5-Hydroxyisourate + H2O <=> 5-Hydroxy-2-oxo-4-ureido-2,5-dihydro-1H-imidazole-5-carboxylate (R06601, EC 3.5.2.17). Catalysed by 5-hydroxyisourate hydrolase: uraH (VAB027_1253).
- Ammonia <=> L-Glutamine. ATP + L-Glutamate + Ammonia <=> ADP + Orthophosphate + L-Glutamine (R00253, EC 6.3.1.2). Catalysed by glutamine synthetase: glnA (VAB027_148).
- 3'-Phosphoadenylyl sulfate <=> Adenylyl sulfate. 3'-Phosphoadenylyl sulfate + H2O <=> Adenylyl sulfate + Orthophosphate (R00508, EC 3.1.3.7). Catalysed by 3'(2'), 5'-bisphosphate nucleotidase: cysQ (VAB027_171).
- O-Succinyl-L-homoserine + Hydrogen sulfide <=> L-Homocysteine + Succinate (R01288, EC 2.5.1.48). Catalysed by cystathionine gamma-synthase: metB (VAB027_213).
- Hydrogen sulfide <=> Polysulfide. n Hydrogen sulfide + n Quinone <=> Polysulfide + n Hydroquinone (R10152, EC 1.8.5.4). Catalysed by sulfide:quinone oxidoreductase: VAB027_342.
- Thiosulfate <=> Sulfite. Thiosulfate + Cyanide ion <=> Sulfite + Thiocyanate (R01931, EC 2.8.1.1). Catalysed by thiosulfate/3-mercaptopyruvate sulfurtransferase: VAB027_546; thiosulfate sulfurtransferase: VAB027_90; thiosulfate sulfurtransferase: VAB027_929.
- D-Glucose 1-phosphate <=> UDP-glucose. UTP + D-Glucose 1-phosphate <=> Diphosphate + UDP-glucose (R00289, EC 2.7.7.9). Catalysed by UTP--glucose-1-phosphate uridylyltransferase: galU (VAB027_3436).
- UDP-glucose <=> UDP-glucuronate. UDP-glucose + H2O + 2 NAD+ <=> UDP-glucuronate + 2 NADH + 2 H+ (R00286, EC 1.1.1.22). Catalysed by UDPglucose 6-dehydrogenase: VAB027_397.
- O-Phospho-L-serine <=> L-Serine. O-Phospho-L-serine + H2O <=> L-Serine + Orthophosphate (R00582, EC 3.1.3.3). Catalysed by phosphoserine phosphatase: serB (VAB027_2976).
- (R)-Lactate <=> Pyruvate. (R)-Lactate + NAD+ <=> Pyruvate + NADH + H+ (R00704, EC 1.1.1.28). Catalysed by D-lactate dehydrogenase: VAB027_848.
- Ethanol <=> Acetaldehyde. Ethanol + NAD+ <=> Acetaldehyde + NADH + H+ (R00754, EC 1.1.1.1). Catalysed by acetaldehyde dehydrogenase / alcohol dehydrogenase: VAB027_2670.
- D-Fructose 1-phosphate <=> Glycerone phosphate. D-Fructose 1-phosphate <=> Glycerone phosphate + D-Glyceraldehyde (R02568, EC 4.1.2.13). Catalysed by fructose-bisphosphate aldolase, class II: fbaA.
- alpha-D-Glucose <=> beta-D-Glucose (R01602, EC 5.1.3.3). Catalysed by aldose 1-epimerase: galM (VAB027_2239).
- D-Glucose 1-phosphate <=> alpha-D-Glucose 6-phosphate (R00959, EC 5.4.2.2). Catalysed by phosphoglucomutase: pgm (VAB027_2731).
- Butanal <=> Butanoyl-CoA. Butanal + CoA + NAD+ <=> Butanoyl-CoA + NADH + H+ (R01172, EC 1.2.1.10). Catalysed by acetaldehyde dehydrogenase / alcohol dehydrogenase: VAB027_2670.
- Butanoyl-CoA <=> Crotonoyl-CoA. Butanoyl-CoA + NAD+ <=> Crotonoyl-CoA + NADH + H+ (R01171, EC 1.3.1.44). Catalysed by enoyl-[acyl-carrier protein] reductase / trans-2-enoyl-CoA reductase (NAD+): VAB027_2379, VAB027_393.
- Benzoyl phosphate <=> Benzoate. Benzoyl phosphate + H2O <=> Benzoate + Orthophosphate (R01421, EC 3.6.1.7). Catalysed by acylphosphatase: VAB027_2032.
- Pyridoxamine <=> Pyridoxal. Pyridoxamine + H2O + Oxygen <=> Pyridoxal + Ammonia + Hydrogen peroxide (R01710, EC 1.4.3.5). Catalysed by pyridoxamine 5'-phosphate oxidase: pdxH (VAB027_1054).
- Pyridoxine <=> Pyridoxal. Pyridoxine + Oxygen <=> Pyridoxal + Hydrogen peroxide (R01711, EC 1.4.3.5). Catalysed by pyridoxamine 5'-phosphate oxidase: pdxH.
- L-Homoserine <=> O-Phospho-L-homoserine. ATP + L-Homoserine <=> ADP + O-Phospho-L-homoserine (R01771, EC 2.7.1.39). Catalysed by homoserine kinase: thrB (VAB027_2993).
- O-Phospho-L-homoserine <=> L-Threonine. O-Phospho-L-homoserine + H2O <=> L-Threonine + Orthophosphate (R01466, EC 4.2.3.1). Catalysed by threonine synthase: thrC (VAB027_2992).
- L-Homoserine <=> L-Aspartate 4-semialdehyde. L-Homoserine + NAD+ <=> L-Aspartate 4-semialdehyde + NADH + H+ (R01773, EC 1.1.1.3). Catalysed by bifunctional aspartokinase / homoserine dehydrogenase 1: VAB027_2994; bifunctional aspartokinase / homoserine dehydrogenase 2: VAB027_212.
- L-Homoserine <=> L-Aspartate 4-semialdehyde. L-Homoserine + NADP+ <=> L-Aspartate 4-semialdehyde + NADPH + H+ (R01775, EC 1.1.1.3). Catalysed by bifunctional aspartokinase / homoserine dehydrogenase 1: VAB027_2994; bifunctional aspartokinase / homoserine dehydrogenase 2: VAB027_212.
- L-Homoserine <=> O-Succinyl-L-homoserine. Succinyl-CoA + L-Homoserine <=> CoA + O-Succinyl-L-homoserine (R01777, EC 2.3.1.46). Catalysed by homoserine O-succinyltransferase/O-acetyltransferase: metA (VAB027_2259).
- Trimethylamine N-oxide <=> Trimethylamine. Trimethylamine + 2 Ferricytochrome c + H2O <=> Trimethylamine N-oxide + 2 Ferrocytochrome c + 2 H+ (R02560, EC 1.7.2.3). Catalysed by trimethylamine-N-oxide reductase (cytochrome c): VAB027_2338; trimethylamine-N-oxide reductase (cytochrome c): VAB027_2590.
- N-Succinyl-LL-2,6-diaminoheptanedioate <=> LL-2,6-Diaminoheptanedioate. N-Succinyl-LL-2,6-diaminoheptanedioate + H2O <=> Succinate + LL-2,6-Diaminoheptanedioate (R02734, EC 3.5.1.18). Catalysed by succinyl-diaminopimelate desuccinylase: dapE (VAB027_2782).
- LL-2,6-Diaminoheptanedioate <=> meso-2,6-Diaminoheptanedioate (R02735, EC 5.1.1.7). Catalysed by diaminopimelate epimerase: dapF (VAB027_108).
- meso-2,6-Diaminoheptanedioate <=> L-Lysine. meso-2,6-Diaminoheptanedioate <=> L-Lysine + CO2 (R00451, EC 4.1.1.20). Catalysed by diaminopimelate decarboxylase: lysA (VAB027_107).
- D-Fructose <=> D-Fructose 1-phosphate. Protein N(pi)-phospho-L-histidine + D-Fructose <=> Protein histidine + D-Fructose 1-phosphate (R03232, EC 2.7.1.202). Catalysed by fructose PTS system EIIBC or EIIC component: VAB027_643.
- 7-Methyl-3-oxo-6-octenoyl-CoA <=> 5-Methylhex-4-enoyl-CoA + Acetyl-CoA. 7-Methyl-3-oxo-6-octenoyl-CoA + CoA <=> 5-Methylhex-4-enoyl-CoA + Acetyl-CoA (R08091, EC 2.3.1.16). Catalysed by acetyl-CoA acyltransferase: fadI, fadA.
- (2E)-5-Methylhexa-2,4-dienoyl-CoA <=> 3-Hydroxy-5-methylhex-4-enoyl-CoA. (2E)-5-Methylhexa-2,4-dienoyl-CoA + H2O <=> 3-Hydroxy-5-methylhex-4-enoyl-CoA (R08093, EC 4.2.1.17). Catalysed by 3-hydroxyacyl-CoA dehydrogenase / enoyl-CoA hydratase / 3-hydroxybutyryl-CoA epimerase: fadJ; 3-hydroxyacyl-CoA dehydrogenase / enoyl-CoA hydratase / 3-hydroxybutyryl-CoA epimerase / enoyl-CoA isomerase: fadB.
- 3-Hydroxy-5-methylhex-4-enoyl-CoA <=> 5-Methyl-3-oxo-4-hexenoyl-CoA. 3-Hydroxy-5-methylhex-4-enoyl-CoA + NAD+ <=> 5-Methyl-3-oxo-4-hexenoyl-CoA + NADH + H+ (R08094, EC 1.1.1.35). Catalysed by 3-hydroxyacyl-CoA dehydrogenase / enoyl-CoA hydratase / 3-hydroxybutyryl-CoA epimerase: fadJ; 3-hydroxyacyl-CoA dehydrogenase / enoyl-CoA hydratase / 3-hydroxybutyryl-CoA epimerase / enoyl-CoA isomerase: fadB.
- 5-Methyl-3-oxo-4-hexenoyl-CoA <=> 3-Methylcrotonyl-CoA. 5-Methyl-3-oxo-4-hexenoyl-CoA + CoA <=> 3-Methylcrotonyl-CoA + Acetyl-CoA (R08095, EC 2.3.1.16). Catalysed by acetyl-CoA acyltransferase: fadI, fadA.
- 2-Aminoethylphosphonate <=> Phosphonoacetaldehyde. 2-Aminoethylphosphonate + Pyruvate <=> Phosphonoacetaldehyde + L-Alanine (R04152, EC 2.6.1.37). Catalysed by 2-aminoethylphosphonate-pyruvate transaminase: phnW (VAB027_560).
- O-Phospho-L-serine <=> 3-Phosphonooxypyruvate. O-Phospho-L-serine + 2-Oxoglutarate <=> 3-Phosphonooxypyruvate + L-Glutamate (R04173, EC 2.6.1.52). Catalysed by phosphoserine aminotransferase: serC (VAB027_1839).
- 2,3,4,5-Tetrahydrodipicolinate <=> (2S,4S)-4-Hydroxy-2,3,4,5-tetrahydrodipicolinate. 2,3,4,5-Tetrahydrodipicolinate + NAD+ + H2O <=> (2S,4S)-4-Hydroxy-2,3,4,5-tetrahydrodipicolinate + NADH + H+ (R04198, EC 1.17.1.8). Catalysed by 4-hydroxy-tetrahydrodipicolinate reductase: dapB (VAB027_3019).
- 2,3,4,5-Tetrahydrodipicolinate <=> (2S,4S)-4-Hydroxy-2,3,4,5-tetrahydrodipicolinate. 2,3,4,5-Tetrahydrodipicolinate + NADP+ + H2O <=> (2S,4S)-4-Hydroxy-2,3,4,5-tetrahydrodipicolinate + NADPH + H+ (R04199, EC 1.17.1.8). Catalysed by 4-hydroxy-tetrahydrodipicolinate reductase: dapB.
- 2,3,4,5-Tetrahydrodipicolinate <=> N-Succinyl-2-L-amino-6-oxoheptanedioate. Succinyl-CoA + 2,3,4,5-Tetrahydrodipicolinate + H2O <=> CoA + N-Succinyl-2-L-amino-6-oxoheptanedioate (R04365, EC 2.3.1.117). Catalysed by 2,3,4,5-tetrahydropyridine-2,6-dicarboxylate N-succinyltransferase: dapD (VAB027_2960).
- N-Succinyl-LL-2,6-diaminoheptanedioate <=> N-Succinyl-2-L-amino-6-oxoheptanedioate. N-Succinyl-LL-2,6-diaminoheptanedioate + 2-Oxoglutarate <=> N-Succinyl-2-L-amino-6-oxoheptanedioate + L-Glutamate (R04475, EC 2.6.1.17). Catalysed by acetylornithine/N-succinyldiaminopimelate aminotransferase: astC (VAB027_272).
- trans-3-Chloro-2-propene-1-ol <=> trans-3-Chloroallyl aldehyde. trans-3-Chloro-2-propene-1-ol + NAD+ <=> trans-3-Chloroallyl aldehyde + NADH + H+ (R05233, EC 1.1.1.1). Catalysed by acetaldehyde dehydrogenase / alcohol dehydrogenase: VAB027_2670.
- cis-3-Chloro-2-propene-1-ol <=> cis-3-Chloroallyl aldehyde. cis-3-Chloro-2-propene-1-ol + NAD+ <=> cis-3-Chloroallyl aldehyde + NADH + H+ (R05234, EC 1.1.1.1). Catalysed by acetaldehyde dehydrogenase / alcohol dehydrogenase: VAB027_2670.
- Benzoylacetyl-CoA <=> Benzoyl-CoA. Benzoylacetyl-CoA + CoA <=> Benzoyl-CoA + Acetyl-CoA (R05506, EC 2.3.1.16). Catalysed by acetyl-CoA acyltransferase: fadI, fadA.
- 1-Hydroxymethylnaphthalene <=> 1-Naphthaldehyde. 1-Hydroxymethylnaphthalene + NAD+ <=> 1-Naphthaldehyde + NADH + H+ (R06917, EC 1.1.1.1). Catalysed by acetaldehyde dehydrogenase / alcohol dehydrogenase: VAB027_2670.
- (2-Naphthyl)methanol <=> 2-Naphthaldehyde. (2-Naphthyl)methanol + NAD+ <=> 2-Naphthaldehyde + NADH + H+ (R06927, EC 1.1.1.1). Catalysed by acetaldehyde dehydrogenase / alcohol dehydrogenase: VAB027_2670.
- Trinitrotoluene <=> 4-Hydroxylamino-2,6-dinitrotoluene. Trinitrotoluene + 2 NADPH + 2 H+ <=> 4-Hydroxylamino-2,6-dinitrotoluene + 2 NADP+ + H2O (R08014, EC 1.-.-.-). Catalysed by nitroreductase / dihydropteridine reductase: VAB027_529; N-ethylmaleimide reductase: VAB027_1129, VAB027_1133.
- Trinitrotoluene <=> 4-Hydroxylamino-2,6-dinitrotoluene. Trinitrotoluene + 2 NADH + 2 H+ <=> 4-Hydroxylamino-2,6-dinitrotoluene + 2 NAD+ + H2O (R08017, EC 1.-.-.-). Catalysed by nitroreductase / dihydropteridine reductase: VAB027_529; N-ethylmaleimide reductase: VAB027_1129, VAB027_1133.
- Trinitrotoluene <=> 2-Hydroxylamino-4,6-dinitrotoluene. Trinitrotoluene + 2 NADH + 2 H+ <=> 2-Hydroxylamino-4,6-dinitrotoluene + 2 NAD+ + H2O (R08042, EC 1.-.-.-). Catalysed by nitroreductase / dihydropteridine reductase: VAB027_529; N-ethylmaleimide reductase: VAB027_1129, VAB027_1133.
- Oxamate <=> Ammonia + Oxalate. Oxamate + H2O <=> Oxalate + Ammonia (R11617, EC 3.5.1.126). Catalysed by oxamate amidohydrolase: VAB027_605.
- 3,24-Dioxocholest-4-en-26-oyl-CoA <=> 3-Oxochol-4-en-24-oyl-CoA. 3,24-Dioxocholest-4-en-26-oyl-CoA + CoA <=> 3-Oxochol-4-en-24-oyl-CoA + Propanoyl-CoA (R13467, EC 2.3.1.16). Catalysed by acetyl-CoA acyltransferase: fadI, fadA.
- 3,22-Dioxochol-4-en-24-oyl-CoA <=> 3-Oxopregnene-20-carboxyl-CoA. 3,22-Dioxochol-4-en-24-oyl-CoA + CoA <=> 3-Oxopregnene-20-carboxyl-CoA + Acetyl-CoA (R13471, EC 2.3.1.16). Catalysed by acetyl-CoA acyltransferase: fadI, fadA.
- 3-[(3aS,4S,5R,7aS)-5-Hydroxy-7a-methyl-1-oxooctahydro-1H-inden-4-yl]-3-oxopropanoyl-CoA <=> (3aS,4S,5R,7aS)-5-Hydroxy-7a-methyl-1-oxooctahydro-1H-indene-4-carboxyl-CoA + Acetyl-CoA. 3-[(3aS,4S,5R,7aS)-5-Hydroxy-7a-methyl-1-oxooctahydro-1H-inden-4-yl]-3-oxopropanoyl-CoA + CoA <=> (3aS,4S,5R,7aS)-5-Hydroxy-7a-methyl-1-oxooctahydro-1H-indene-4-carboxyl-CoA + Acetyl-CoA (R13479, EC 2.3.1.16). Catalysed by acetyl-CoA acyltransferase: fadI, fadA.
- 9-Carboxy-6-methyl-3,7-dioxononanoyl-CoA <=> 7-Carboxy-4-methyl-5-oxoheptanoyl-CoA. 9-Carboxy-6-methyl-3,7-dioxononanoyl-CoA + CoA <=> 7-Carboxy-4-methyl-5-oxoheptanoyl-CoA + Acetyl-CoA (R13483, EC 2.3.1.16). Catalysed by acetyl-CoA acyltransferase: fadI, fadA.

Other genes on the map:
- torC (VAB027_2339): trimethylamine-N-oxide reductase c-type cytochrome TorC [K03532]
- VAB027_2365: nitrate reductase delta subunit [K03533]
- fdx (VAB027_1409): ferredoxin, 2Fe-2S type, ISC system [K04755]
- VAB027_2591: cytochrome c554 and c-prime family protein [K07821]

Modules complete in this genome:
- Ectoine biosynthesis, aspartate => ectoine (M00033)
- Pentose phosphate pathway (Pentose phosphate cycle) (M00004)
- Pentose phosphate pathway, oxidative phase, glucose-6P => ribulose-5P (M00006)
- Pentose phosphate pathway, non-oxidative phase, fructose-6P => ribose-5P (M00007)
- Entner-Doudoroff pathway, glucose-6P => glyceraldehyde-3P + pyruvate (M00008)
- Assimilatory sulfate reduction, sulfate => H2S (M00176)
- Ascorbate degradation, ascorbate => D-xylulose-5P (M00550)
- Phosphate acetyltransferase-acetate kinase pathway, acetyl-CoA => acetate (M00579)
- CAM (Crassulacean acid metabolism), dark (M00168)
- Methylcitrate cycle (M00982)
